28116.7 (emmamglass/PATHGENN): Galactose metabolism
Organism: Bacteroides ovatus
21 reactions and 85 genes.
The model file names no subsystems; reactions are grouped by the subsystem or pathway that their identifiers have in BiGG, VMH, KEGG or MetaCyc, so a group may be only a fragment of its pathway.
The model names genes by KEGG entries, such as alus:STSP2_02529. These are probably homologs, not this organism's own genes.

reaction | equation | compartment | EC | gene rule | PMID
Lactose galactohydrolase | beta-Lactose + H2O <=> beta D-Galactose + ALPHA-D-GLUCOSE | cytosol | 3.2.1.108 | alus:STSP2_02529 or ttj:TTHB032 or lrs:PX52LOC_03356 or boa:Bovatus_03105 or vbh:CMV30_05015 or fmg:HYN48_03960 or boa:Bovatus_00033 or coc:Coch_1011 or boa:Bovatus_02309 or sphe:GFH32_12385 or boa:Bovatus_02520 or boa:Bovatus_04513 or boa:Bovatus_01699 or boa:Bovatus_04876 or boa:Bovatus_03120 or boa:Bovatus_03065 or psn:Pedsa_3402 or boa:Bovatus_00864 or mgot:MgSA37_02225 or ttf:THTE_2820 or boa:Bovatus_02564 or echi:FKX85_07850 or mbas:ALGA_0699 or bth:BT_3293 or boa:Bovatus_02544 or marf:CJ739_943 or boa:Bovatus_03800 or dys:G7050_11075 or tsc:TSC_c19250 or arv:C7N77_03535 or pbk:Back11_57910 or com:CMT41_17145 or vbh:CMV30_06060 or bcel:BcellWH2_03602 or boa:Bovatus_00659 or boa:Bovatus_00679 or boa:Bovatus_02565 or boa:Bovatus_02515 or bxy:BXY_48310 or pmw:B2K_29645 or paeh:H70357_13430 or boa:Bovatus_00172 or boa:Bovatus_02514 or boa:Bovatus_03459 | -
Sucrose Alpha-Glucohydrolase | Sucrose + H2O <=> D-Fructose + ALPHA-D-GLUCOSE | cytosol | 3.2.1.10, 3.2.1.20, 3.2.1.26 | pbj:VN24_13745 or ppm:PPSC2_12425 or plut:EI981_06570 or boa:Bovatus_03177 or gwc:GWCH70_0704 or gsr:GS3922_12440 or hor:Hore_19090 or ruf:TH63_00410 or boa:Bovatus_04111 or boa:Bovatus_04099 or mbas:ALGA_4111 or hyj:FHG12_11455 or dori:FH5T_02365 or boa:Bovatus_02431 or boa:Bovatus_00009 or acm:AciX9_0202 or boa:Bovatus_00960 or boa:Bovatus_04333 or ppq:PPSQR21_024840 or boa:Bovatus_03166 or hor:Hore_03670 | -
Stachyose Fructohydrolase | H2O + Stachyose <=> D-Fructose + Manninotriose | cytosol | 3.2.1.26 | ppm:PPSC2_12425 or plut:EI981_06570 or ppq:PPSQR21_024840 | -
Raffinose Fructohydrolase | H2O + Melitose <=> D-Fructose + Melibiose | cytosol | 3.2.1.26 | ppm:PPSC2_12425 or plut:EI981_06570 or ppq:PPSQR21_024840 | -
Melibiose Galactohydrolase | Melibiose + H2O <=> alpha-D-Galactose + ALPHA-D-GLUCOSE | cytosol | 3.2.1.22 | ppn:Palpr_1626 or bvs:BARVI_10620 or emg:BBD33_14140 or boa:Bovatus_02926 or boa:Bovatus_03546 or boa:Bovatus_03161 or bcel:BcellWH2_03485 or boa:Bovatus_02938 | -
R06070 | Melitose + H2O <=> Sucrose + alpha-D-Galactose | cytosol | 3.2.1.-, 3.2.1.22 | ppn:Palpr_1626 or bvs:BARVI_10620 or emg:BBD33_14140 or boa:Bovatus_02926 or boa:Bovatus_03546 or boa:Bovatus_03161 or bcel:BcellWH2_03485 or boa:Bovatus_02938 | -
1-alpha-D-Galactosyl-myo-inositol:sucrose | Sucrose + Galactinol <=> L-Inositol + Melitose | cytosol | 2.4.1.82 | mas:Mahau_2006 | -
3-O-Alpha-D-Galactosyl-1D-Myo-Inositol Galactohydrolase | Galactinol + H2O <=> Galactose + L-Inositol | cytosol | 3.2.1.22 | ppn:Palpr_1626 or bvs:BARVI_10620 or emg:BBD33_14140 or boa:Bovatus_02926 or boa:Bovatus_03546 or boa:Bovatus_03161 or bcel:BcellWH2_03485 or boa:Bovatus_02938 | -
Manninotriose Galactohydrolase | Manninotriose + H2O <=> Galactose + Melibiose | cytosol | 3.2.1.22 | ppn:Palpr_1626 or bvs:BARVI_10620 or emg:BBD33_14140 or boa:Bovatus_02926 or boa:Bovatus_03546 or boa:Bovatus_03161 or bcel:BcellWH2_03485 or boa:Bovatus_02938 | -
Galactosylglycerol Galactohydrolase | Galactosylglycerol + H2O <=> Glycerol + Galactose | cytosol | 3.2.1.22 | ppn:Palpr_1626 or bvs:BARVI_10620 or emg:BBD33_14140 or boa:Bovatus_02926 or boa:Bovatus_03546 or boa:Bovatus_03161 or bcel:BcellWH2_03485 or boa:Bovatus_02938 | -
Melibiitol Galactohydrolase | Melibiitol + H2O <=> Sorbitol + Galactose | cytosol | 3.2.1.22 | ppn:Palpr_1626 or bvs:BARVI_10620 or emg:BBD33_14140 or boa:Bovatus_02926 or boa:Bovatus_03546 or boa:Bovatus_03161 or bcel:BcellWH2_03485 or boa:Bovatus_02938 | -
Epimelibiose Galactohydrolase | Epimelibiose + H2O <=> D-Mannose + Galactose | cytosol | 3.2.1.22 | ppn:Palpr_1626 or bvs:BARVI_10620 or emg:BBD33_14140 or boa:Bovatus_02926 or boa:Bovatus_03546 or boa:Bovatus_03161 or bcel:BcellWH2_03485 or boa:Bovatus_02938 | -
ATP:D-galactose 1-phosphotransferase | ATP + Galactose <=> D-Galactose 1-phosphate + ADP + H+ | cytosol | 2.7.1.6 | boa:Bovatus_00214 | -
R03634 | Stachyose + H2O <=> Melitose + alpha-D-Galactose | cytosol | 3.2.1.22 | ppn:Palpr_1626 or bvs:BARVI_10620 or emg:BBD33_14140 or boa:Bovatus_02926 or boa:Bovatus_03546 or boa:Bovatus_03161 or bcel:BcellWH2_03485 or boa:Bovatus_02938 | -
Protein-N(pai)-phosphohistidine:sugar N(pai)-phosphotransferase | Dulcose + Protein N-pros-phosphohistidine <=> Galactitol 1-phosphate + Protein histidine | cytosol | 2.7.1.69 | bxy:BXY_31900 | -
4-epimerase | UDP-glucose <=> UDP-galactose | cytosol | 5.1.3.2 | bvs:BARVI_07710 or dsx:GD604_01460 or snx:SPNOXC14110 or cdj:BFC22_03380 or pto:PTO0541 or boa:Bovatus_01090 | -
UDP-D-galactopyranose furanomutase | UDP-galactose <=> UDP-D-galacto-1,4-furanose | cytosol | 5.4.99.9 | panp:PSNIH2_13110 | -
ATP:D-tagatose-6-phosphate 1-phosphotransferase | D-Tagatose 6-phosphate + ATP <=> D-Tagatose 1,6-biphosphate + ADP + H+ | cytosol | 2.7.1.11, 2.7.1.144, 2.7.1.56 | boa:Bovatus_03488 or bxy:BXY_12410 | -
CTP:D-Tagatose 6-phosphate 1-phosphotransferase | CTP + D-Tagatose 6-phosphate <=> H+ + CDP + D-Tagatose 1,6-biphosphate | cytosol | 2.7.1.11 | bxy:BXY_12410 | -
ITP:D-Tagatose 6-phosphate 1-phosphotransferase | ITP + D-Tagatose 6-phosphate <=> H+ + IDP + D-Tagatose 1,6-biphosphate | cytosol | 2.7.1.11 | bxy:BXY_12410 | -
UTP:D-Tagatose 6-phosphate 1-phosphotransferase | UTP + D-Tagatose 6-phosphate <=> UDP + H+ + D-Tagatose 1,6-biphosphate | cytosol | 2.7.1.11 | bxy:BXY_12410 | -